Lysine biosynthesis in Bacteroides cellulosilyticus
Subsystem of 246787.511 (emmamglass/ProbioticsAndWomensHealth), a genome-scale metabolic model of Bacteroides cellulosilyticus. It holds 15 reactions and 20 genes.
The model file names no subsystems; reactions are grouped by the subsystem or pathway that their identifiers have in BiGG, VMH, KEGG or MetaCyc, so a group may be only a fragment of its pathway.
Gene identifiers with a prefix, such as sic:SiL_1833, appear to be sequence matches in KEGG and can belong to other species.

1. LysW:L-2-aminoadipate ligase (ADP-forming) (rxn16617_c), EC 6.3.2.-, 6.3.2.43
   C-terminal L-glutamo group(2-) + ATP + L-2-Aminoadipate <-> C-terminal-L-glutamyl-gamma-L-alpha-aminoadipate(3-) + ADP + Phosphate + H+  (cytosol)
   Genes: sic:SiL_1833

2. N-Succinyl-LL-2,6-diaminoheptanedioate amidohydrolase (rxn01973_c), EC 3.5.1.18
   N-Succinyl-L-2,6-diaminopimelate + H2O <-> LL-2,6-Diaminopimelate + Succinate  (cytosol)
   Genes: sanc:SANR_1628

3. DAPE (rxn27789_c), EC 5.1.1.7
   LL-2,6-Diaminopimelate <-> meso-2,6-Diaminopimelate  (cytosol)
   Genes: bcel:BcellWH2_05259

4. Udp-N-Acetylmuramoyl-L-Alanyl-D-Glutamate:(L)-Meso-2,6-Diaminoheptanedioate Gamma-Ligase (Adp-Forming) (rxn02011_c), EC 6.3.2.13
   ATP + meso-2,6-Diaminopimelate + UDP-N-acetylmuramoyl-L-alanyl-D-glutamate -> UDP-N-acetylmuramoyl-L-alanyl-D-gamma-glutamyl-meso-2-6-diaminopimelate + ADP + Phosphate + H+  (cytosol)
   Genes: bcel:BcellWH2_02378

5. UDP-N-acetylmuramoyl-L-alanyl-D-glutamyl-meso-2,6-diaminopimeloyl-D-alanyl-D-alanine synthetase (rxn13914_c), EC 6.3.2.10, 6.3.2.15
   Ala-Ala + ATP + UDP-N-acetylmuramoyl-L-alanyl-D-gamma-glutamyl-meso-2-6-diaminopimelate <-> UDP-N-acetylmuramoyl-L-alanyl-D-glutamyl-6-carboxy-L-lysyl-D-alanyl- D-alanine + ADP + Phosphate + H+  (cytosol)
   Genes: mmc:Mmcs_4665 or hmo:HM1_1592 or net:Neut_0908 or bcel:BcellWH2_02212 or dsf:UWK_01734

6. meso-2,6-diaminoheptanedioate:NADP+ oxidoreductase (deaminating) (rxn01991_c), EC 1.4.1.16
   H2O + NADP + meso-2,6-Diaminopimelate <-> L-2-Amino-6-oxopimelate + NADPH + NH3 + H+  (cytosol)
   Genes: bis:DXK01_021815

7. DAP-decarboxylase (rxn27788_c), EC 4.1.1.20
   H+ + meso-2,6-Diaminopimelate -> L-Lysine + CO2  (cytosol)
   Genes: bcel:BcellWH2_05056

8. N6-(L-1,3-Dicarboxypropyl)-L-Lysine:Nad+ Oxidoreductase (L-Lysine-Forming) (rxn00510_c), EC 1.5.1.7
   Saccharopine + H2O + NAD <-> NADH + 2-Oxoglutarate + L-Lysine + H+  (cytosol)
   Genes: bcel:BcellWH2_04650

9. 2-Aminoadipic Aminotransferase (rxn17384_c), EC 2.6.1.39
   L-2-Aminoadipate + 2-Oxoglutarate <-> 2-Oxoadipate + L-Glutamate  (cytosol)
   Genes: ctae:BGI42_04650 or clb:Clo1100_2190 or cdrk:B9W14_12950

10. N-Succinyl-L-2,6-Diaminoheptanedioate:2-Oxoglutarate Amino-Transferase (rxn03087_c), EC 2.6.1.17
   2-Oxoglutarate + N-Succinyl-L-2,6-diaminopimelate <-> N-Succinyl-L-2-amino-6-oxopimelate + L-Glutamate  (cytosol)
   Genes: bcel:BcellWH2_02107

11. Succinyl-Coa:2,3,4,5-Tetrahydropyridine-2,6-Dicarboxylate N-Succinyltransferase (rxn03031_c), EC 2.3.1.117
   H2O + Succinyl-CoA + tetrahydrodipicolinate <-> N-Succinyl-L-2-amino-6-oxopimelate + CoA  (cytosol)

12. Ll-Dap Aminotransferase (rxn24414_c), EC 2.6.1.83
   2-Oxoglutarate + LL-2,6-Diaminopimelate -> tetrahydrodipicolinate + H2O + L-Glutamate + H+  (cytosol)
   Genes: bis:DXK01_000870 or bcel:BcellWH2_05258

13. Acetyl-CoA:L-2,3,4,5-tetrahydrodipicolinate N2-acetyltransferase (rxn03030_c), EC 2.3.1.89
   H2O + Acetyl-CoA + tetrahydrodipicolinate <-> L-2-Acetamido-6-oxopimelate + CoA  (cytosol)
   Genes: wei:EQG49_11605

14. (S)-2,3,4,5-tetrahydropyridine-2,6-dicarboxylate:NAD(P)+ oxidoreductase (rxn27816_c), EC 1.3.1.26
   NAD + tetrahydrodipicolinate <-> Dihydrodipicolinate + NADH + H+  (cytosol)
   Genes: bcel:BcellWH2_02532

15. (S)-2,3,4,5-tetrahydropyridine-2,6-dicarboxylate:NAD(P)+ oxidoreductase (rxn27815_c), EC 1.3.1.26
   NADP + tetrahydrodipicolinate <-> NADPH + H+ + Dihydrodipicolinate  (cytosol)
   Genes: bcel:BcellWH2_02532